Fatty acid degradation in Melissococcus plutonius (strain ATCC 35311 / CIP 104052 / LMG 20360 / NCIMB 702443)
Subsystem of Path2Models BMID000000141082, a genome-scale metabolic model of Melissococcus plutonius (strain ATCC 35311 / CIP 104052 / LMG 20360 / NCIMB 702443). It holds 1 reaction and 4 genes.
The model assigns no subsystems; reactions are grouped by the KEGG pathway of their KEGG reaction, so a group may be only a fragment of its pathway. Arrows are two-way because the pipeline did not curate directions.

1. primary_alcohol:NAD+ oxidoreductase, EC 1.1.1.1, 1.1.1.71
   H(+) + NADH(2-) + aldehyde ⇌ NAD(+) + a primary alcohol  (intracellular)
   Genes: MetaCyc_GH20_686_MONOMER or MetaCyc_GH20_96_MONOMER or MetaCyc_GH20_693_MONOMER or MetaCyc_GH20_1598_MONOMER